Path2Models BMID000000140401: Zeatin biosynthesis
Organism: Geobacter sp. (strain M18)
1 reaction and 2 genes.
The model assigns no subsystems; reactions are grouped by the KEGG pathway of their KEGG reaction, so a group may be only a fragment of its pathway. Arrows are two-way because the pipeline did not curate directions.

- Dimethylallyl diphosphate + polynucleotide ⇌ diphosphate(3-) + tRNA containing 6-isopentenyladenosine in the intracellular. delta2-isopentenyl-diphosphate:tRNA isopentenyltransferase (EC 2.5.1.75, 2.5.1.8), encoded by GM18_1476 or GM18_3517.

Genes: GM18_1476, GM18_3517